AGORA2 Bacteroides vulgatus ATCC 8482: NAD metabolism
Organism: Bacteroides vulgatus ATCC 8482
16 reactions and 15 genes.

1. L-aspartate oxidase, EC 1.4.3.16
   L-aspartate + H2O + O2 => Hydrogen peroxide + Ammonium + Oxaloacetate  (cytosol)
   Genes: 435590.12.peg.1187
   MetaNetX MNXR81763

2. L-aspartate oxidase, EC 1.4.3.16
   L-aspartate + O2 => Hydrogen peroxide + H+ + Iminoaspartate  (cytosol)
   Genes: 435590.9.1155.peg
   MetaNetX MNXR81767

3. quinolinate synthase, EC 4.1.99.-
   Dihydroxyacetone phosphate + Iminoaspartate => 2 H2O + phosphate + quinolinate(2-)  (cytosol)
   Genes: 435590.9.1190.peg
   MetaNetX MNXR84092

4. Nicotinate-Nucleotide Diphosphorylase (Carboxylating), EC 2.4.2.19
   2 H+ + 5-Phospho-alpha-D-ribose 1-diphosphate + quinolinate(2-) => CO2 + Nicotinate D-ribonucleotide + Diphosphate  (cytosol)
   Genes: 435590.9.2452.peg
   Rhea 12736; KEGG R03348; MetaNetX MNXR101980

5. Nicotinate-Nucleotide Adenylyltransferase, EC 2.7.7.1, 2.7.7.18
   ATP + H+ + Nicotinate D-ribonucleotide => Deamino-NAD+ + Diphosphate  (cytosol)
   Genes: 435590.9.1708.peg
   Rhea 22863; KEGG R03005; MetaNetX MNXR101978

6. NAD synthase (nh3), EC 6.3.1.5, 6.3.5.1
   ATP + Deamino-NAD+ + Ammonium => AMP + H+ + NAD+ + Diphosphate  (cytosol)
   Genes: 435590.9.2442.peg
   Rhea 21191; KEGG R00189; MetaNetX MNXR101897

7. NAD Synthase (Glutamine-Hydrolysing), EC 6.3.5.1
   ATP + Deamino-NAD+ + L-glutamine + H2O => AMP + L-glutamate + H+ + NAD+ + Diphosphate  (cytosol)
   Genes: 435590.12.peg.2520
   Rhea 24387; KEGG R00257; MetaNetX MNXR97678

8. Nicotinate-nucleotide dimethylbenzimidazole phosphoribosyltransferase, EC 2.4.2.21
   5,6-Dimethylbenzimidazole + Nicotinate D-ribonucleotide => N1-(5-Phospho-alpha-D-ribosyl)-5,6-dimethylbenzimidazole + H+ + Nicotinate  (cytosol)
   Genes: 435590.12.peg.3358
   MetaNetX MNXR3837

9. nucleotide phosphatase, EC 2.4.2.1
   H+ + Nicotinate + alpha-D-Ribose 1-phosphate <=> Nicotinate D-ribonucleoside + phosphate  (cytosol)
   Genes: 435590.12.peg.3891 or 435590.12.peg.1725
   MetaNetX MNXR3856

10. Nicotinate D-Ribonucleoside Kinase, EC 2.7.1.173
   ATP + Nicotinate D-ribonucleoside => ADP + H+ + Nicotinate D-ribonucleotide  (cytosol)
   Rhea 25571; KEGG R03347; MetaNetX MNXR101960

11. Nicotinate D-Ribonucleotide Phosphohydrolase, EC 3.1.3.-, 3.1.3.5
   H2O + Nicotinate D-ribonucleotide => Nicotinate D-ribonucleoside + phosphate  (cytosol)
   Genes: 435590.12.peg.153 or 435590.12.peg.154 or 435590.12.peg.2901
   Rhea 30938; KEGG R03346; MetaNetX MNXR102027

12. L-aspartate oxidase, EC 1.4.3.16
   L-aspartate + FMN => Reduced FMN + H+ + Iminoaspartate  (cytosol)
   Genes: 435590.12.peg.1053

13. NAD Kinase, EC 2.7.1.23
   ATP + NAD+ => ADP + H+ + NADP+  (cytosol)
   Genes: 435590.12.peg.508
   Rhea 18632; KEGG R00104; MetaNetX MNXR101882

14. NAD kinase (dTTP), EC 2.7.1.23
   dTTP + NAD+ => dTDP + H+ + NADP+  (cytosol)
   Genes: 435590.12.peg.508
   MetaNetX MNXR94325

15. Purine-Nucleoside Phosphorylase, EC 2.4.2.-, 2.4.2.1
   phosphate + N-Ribosylnicotinamide <=> H+ + Nicotinamide + alpha-D-Ribose 1-phosphate  (cytosol)
   Genes: 435590.12.peg.3891 or 435590.12.peg.1725
   KEGG R02294; MetaNetX MNXR103048

16. nicotinamidase, EC 3.5.1.19
   H2O + Nicotinamide => Nicotinate + Ammonium  (cytosol)
   MetaNetX MNXR83458